Cardiolipin Biosynthesis CL(8:0/11:0/i-17:0/19:0) (SMP0226912)

Organism: Homo sapiens
Category: Metabolite Pathway / Metabolic

Summary
Cardiolipin (CL) is an important component of the inner mitochondrial membrane where it constitutes about 20% of the total lipid composition. It is essential for the optimal function of numerous enzymes that are involved in mitochondrial energy metabolism (Wikipedia). Cardiolipin biosynthesis occurs mainly in the mitochondria, but there also exists an alternative synthesis route for CDP-diacylglycerol that takes place in the endoplasmic reticulum. This second route may supplement this pathway. All membrane-localized enzymes are coloured dark green in the image. First, dihydroxyacetone phosphate (or glycerone phosphate) from glycolysis is used by the cytosolic enzyme glycerol-3-phosphate dehydrogenase [NAD(+)] to synthesize sn-glycerol 3-phosphate. Second, the mitochondrial outer membrane enzyme glycerol-3-phosphate acyltransferase esterifies an acyl-group to the sn-1 position of sn-glycerol 3-phosphate to form 1-acyl-sn-glycerol 3-phosphate (lysophosphatidic acid or LPA). Third, the enzyme 1-acyl-sn-glycerol-3-phosphate acyltransferase converts LPA into phosphatidic acid (PA or 1,2-diacyl-sn-glycerol 3-phosphate) by esterifying an acyl-group to the sn-2 position of the glycerol backbone. PA is then transferred to the inner mitochondrial membrane to continue cardiolipin synthesis. Fourth, magnesium-dependent phosphatidate cytidylyltransferase catalyzes the conversion of PA into CDP-diacylglycerol. Fifth, CDP-diacylglycerol--glycerol-3-phosphate 3-phosphatidyltransferase synthesizes phosphatidylglycerophosphate (PGP). Sixth, phosphatidylglycerophosphatase and protein-tyrosine phosphatase dephosphorylates PGP to form phosphatidylglycerol (PG). Last, cardiolipin synthase catalyzes the synthesis of cardiolipin by transferring a phosphatidyl group from a second CDP-diacylglycerol to PG. It requires a divalent metal cation cofactor.

References
PMID 16678169, PMID 21173190, PMID 22409430, PMID 18238778, PMID 16460752, PMID 24549054, PMID 7772607, PMID 14702039, PMID 17974005